Model Exported from COBRA Toolbox (hongzhonglu/yeast_GEM_multi_omics_analysis): Folate biosynthesis
Organism: Saccharomyces cerevisiae S288C
9 reactions and 7 genes.

1. 4-amino-4-deoxychorismate synthase (r_0066)
   chorismate + L-glutamine => 4-amino-4-deoxychorismate + L-glutamate  (cytoplasm)
   Genes: ABZ1

2. 4-aminobenzoate synthase (r_0067)
   4-amino-4-deoxychorismate => 4-aminobenzoate + H+ + pyruvate  (cytoplasm)
   Genes: ABZ2

3. dihydrofolate synthase (r_0346)
   7,8-dihydropteroate + ATP + L-glutamate => ADP + dihydrofolic acid + H+ + phosphate  (cytoplasm)
   Genes: FOL3
   Note: MetaNetX ID curated (PR #220)

4. dihydrofolate reductase (r_0344)
   dihydrofolic acid + H+ + NADPH => NADP(+) + THF  (cytoplasm)
   Genes: DFR1

5. dihydroneopterin aldolase (r_0347)
   7,8-dihydroneopterin => 2-amino-6-(hydroxymethyl)-7,8-dihydropteridin-4-ol + glycolaldehyde  (cytoplasm)
   Genes: FOL1

6. dihydropteroate synthase (r_0350)
   2-amino-6-(hydroxymethyl)-7,8-dihydropteridin-4-ol + 4-aminobenzoate => 7,8-dihydropteroate + H2O  (cytoplasm)
   Genes: FOL1
   Note: MetaNetX ID curated (PR #220)

7. GTP cyclohydrolase I (r_0524)
   GTP + H2O => 7,8-dihydroneopterin 3'-triphosphate + formate + H+  (cytoplasm)
   Genes: FOL2

8. dihydroneopterin triphosphate pyrophosphatase (r_1744)
   7,8-dihydroneopterin 3'-triphosphate + H2O => 7,8-dihydroneopterin 3'-phosphate + diphosphate + H+  (cytoplasm)

9. dihydroneopterin monophosphate dephosphorylase (r_0348)
   7,8-dihydroneopterin 3'-phosphate + H2O => 7,8-dihydroneopterin + phosphate  (cytoplasm)
   Genes: GET3
   Note: MetaNetX ID curated (PR #220)

Genes: ABZ1, ABZ2, DFR1, FOL3, FOL1, GET3, FOL2